1234380.3 (emmamglass/PATHGENN): Chloroalkane and chloroalkene degradation
Organism: Cutibacterium acnes C1
4 reactions and 8 genes.
The model file names no subsystems; reactions are grouped by the subsystem or pathway that their identifiers have in BiGG, VMH, KEGG or MetaCyc, so a group may be only a fragment of its pathway.
Gene identifiers with a prefix, such as reh:H16_B1699, appear to be sequence matches in KEGG and can belong to other species.

reaction | equation | compartment | EC | gene rule | PMID
rxn14089_c: cis-3-Chloro-2-propene-1-ol:NAD+ oxidoreductase | cis-3-Chloro-2-propene-1-ol + NAD <-> cis-3-Chloroallyl aldehyde + NADH + H+ | cytosol | 1.1.1.1 | reh:H16_B1699 or msg:MSMEI_6651 or bul:BW21_1944 or lbi:LEPBI_I3293 or wei:EQG49_11970 or pac:PPA0539 | -
rxn06890_c: rxn06890 | H2O + cis-3-Chloroallyl aldehyde -> cis-3-Chloroacrylic acid + 3 H+ | cytosol | 1.2.1.3 | sld:T261_0279 | -
rxn03598_c: Chloroacetaldehyde:NAD+ oxidoreductase | 2-Chloroethanal + H2O + NAD <-> Chloroacetic acid + NADH + 2 H+ | cytosol | 1.2.1.-, 1.2.1.3 | sld:T261_0279 | -
rxn06926_c: Reduced Ferredoxin:Acetylene Oxidoreductase (Atp-Hydrolysing) | Ethyne + H2O + ATP + H+ + Reducedferredoxin <-> Ethylene + ADP + Phosphate + Oxidizedferredoxin | cytosol | 1.18.6.1 | dfg:B0537_10010 | -

Genes: reh:H16_B1699, msg:MSMEI_6651, bul:BW21_1944, lbi:LEPBI_I3293, wei:EQG49_11970, pac:PPA0539, sld:T261_0279, dfg:B0537_10010